# Glycerolipid metabolism - Staphylococcus aureus subsp. aureus Mu50 (MRSA/VISA)
KEGG pathway sav00561
Organism: Staphylococcus aureus subsp. aureus Mu50 (MRSA/VISA) (Prokaryotes > Bacteria > Bacilli > Staphylococcus)
The steps and any description are KEGG's general ones. This genome's genes are matched to them by orthology.
Class: Metabolism > Lipid metabolism

Acylglycerol degradation (module M00098, partly present)
1) Triacylglycerol => 1,2-Diacyl-sn-glycerol. Triacylglycerol + H2O <=> 1,2-Diacyl-sn-glycerol + Fatty acid (R02250, EC 3.1.1.3). Catalysed by triacylglycerol lipase: geh (SAV0320), lip (SAV2671).
2) 1,2-Diacyl-sn-glycerol => 1-Acylglycerol. 1,2-Diacyl-sn-glycerol + H2O <=> 1-Acylglycerol + Fatty acid (R02687, EC 3.1.1.3). Catalysed by triacylglycerol lipase: geh, lip.
3) 1-Acylglycerol => Glycerol. Reaction R01351. No gene is listed for this step.

Further reactions
  1-Acyl-sn-glycerol 3-phosphate => Phosphatidate. Phosphatidate + CoA <=> 1-Acyl-sn-glycerol 3-phosphate + Acyl-CoA (R02241, EC 2.3.1.51). Catalysed by 1-acyl-sn-glycerol-3-phosphate acyltransferase: SAV1727.
  Glycerol => sn-Glycerol 3-phosphate. ATP + Glycerol <=> ADP + sn-Glycerol 3-phosphate (R00847, EC 2.7.1.30). Catalysed by glycerol kinase: glpK (SAV1301).
  Acyl phosphate + sn-Glycerol 3-phosphate => 1-Acyl-sn-glycerol 3-phosphate. Acyl phosphate + sn-Glycerol 3-phosphate <=> 1-Acyl-sn-glycerol 3-phosphate + Orthophosphate (R12241, EC 2.3.1.275). Catalysed by acyl phosphate:glycerol-3-phosphate acyltransferase: SAV1353.
  1,2-Diacyl-sn-glycerol => Phosphatidate. ATP + 1,2-Diacyl-sn-glycerol <=> ADP + Phosphatidate (R02240, EC 2.7.1.107). Catalysed by diacylglycerol kinase (ATP): SAV1898.
  1,2-Diacyl-sn-glycerol => 3-D-Glucosyl-1,2-diacylglycerol. UDP-glucose + 1,2-Diacyl-sn-glycerol <=> UDP + 3-D-Glucosyl-1,2-diacylglycerol (R02689, EC 2.4.1.315). Catalysed by processive 1,2-diacylglycerol beta-glucosyltransferase: SAV1017.
  3-D-Glucosyl-1,2-diacylglycerol => Diglucosyldiacylglycerol. 3-D-Glucosyl-1,2-diacylglycerol + UDP-glucose <=> Diglucosyldiacylglycerol + UDP (R04377, EC 2.4.1.315). Catalysed by processive 1,2-diacylglycerol beta-glucosyltransferase: SAV1017.
  Diglucosyldiacylglycerol => Glycerophosphoglycoglycerolipid. Phosphatidylglycerol + Diglucosyldiacylglycerol <=> 1,2-Diacyl-sn-glycerol + Glycerophosphoglycoglycerolipid (R05081, EC 2.7.8.20). Catalysed by lipoteichoic acid synthase: SAV0719.
  alpha-Kojibiosyldiacylglycerol => Glycerophosphoglycoglycerolipid. Phosphatidylglycerol + alpha-Kojibiosyldiacylglycerol <=> 1,2-Diacyl-sn-glycerol + Glycerophosphoglycoglycerolipid (R10849, EC 2.7.8.20). Catalysed by lipoteichoic acid synthase: SAV0719.
  Glycerone => Glycerone phosphate. Phosphoenolpyruvate + Glycerone <=> Pyruvate + Glycerone phosphate (R01012, EC 2.7.1.121). Catalysed by phosphoenolpyruvate---glycerone phosphotransferase subunit DhaK: SAV0650; phosphoenolpyruvate---glycerone phosphotransferase subunit DhaL: SAV0651; phosphoenolpyruvate---glycerone phosphotransferase subunit DhaM: SAV0652.
  D-Glyceraldehyde <=> D-Glycerate. D-Glyceraldehyde + NAD+ + H2O <=> D-Glycerate + NADH + H+ (R01752, EC 1.2.1.3). Catalysed by aldehyde dehydrogenase (NAD+): aldA (SAV0167), SAV2122.
  D-Glycerate => 2-Phospho-D-glycerate. D-Glycerate + ATP <=> 2-Phospho-D-glycerate + ADP (R08572, EC 2.7.1.165). Catalysed by glycerate 2-kinase: SAV0742, SAV2432.
  Acyl-[acyl-carrier protein] => Acyl phosphate. Acyl-[acyl-carrier protein] + Orthophosphate <=> Acyl phosphate + Acyl-carrier protein (R12240, EC 2.3.1.274). Catalysed by phosphate acyltransferase: plsX (SAV1229).
